A KEGG organism pathway
Organism: Kordia antarctica (Prokaryotes > Bacteria > Bacteroidota > Kordia) (part 1 of 7)
The steps and any description are KEGG's general ones. This genome's genes are matched to them by orthology.

Reaction sequence 1
Step 1: Acetyl-[acyl-carrier protein] + Malonyl-[acyl-carrier protein] <=> Acetoacetyl-[acp]. Acetyl-[acyl-carrier protein] + Malonyl-[acyl-carrier protein] <=> Acetoacetyl-[acp] + CO2 + Acyl-carrier protein (R04355, EC 2.3.1.179, 2.3.1.41). Catalysed by 3-oxoacyl-[acyl-carrier-protein] synthase I: fabF_1 (IMCC3317_22570), fabF_5 (IMCC3317_45090); 3-oxoacyl-[acyl-carrier-protein] synthase II: fabF_2 (IMCC3317_22650), fabF_3 (IMCC3317_30100).
Step 2: Acetoacetyl-[acp] <=> (3R)-3-Hydroxybutanoyl-[acyl-carrier protein]. (3R)-3-Hydroxybutanoyl-[acyl-carrier protein] + NADP+ <=> Acetoacetyl-[acp] + NADPH + H+ (R04533, EC 1.1.1.100). Catalysed by 3-oxoacyl-[acyl-carrier protein] reductase: fabG_1 (IMCC3317_03830), fabG_2 (IMCC3317_07090), linC (IMCC3317_10650), fabG_3 (IMCC3317_20350), fabG_4 (IMCC3317_22510), fabG_5 (IMCC3317_22740), tsaC1 (IMCC3317_39810).
Step 3: (3R)-3-Hydroxybutanoyl-[acyl-carrier protein] <=> But-2-enoyl-[acyl-carrier protein]. (3R)-3-Hydroxybutanoyl-[acyl-carrier protein] <=> But-2-enoyl-[acyl-carrier protein] + H2O (R04428, EC 4.2.1.59). Catalysed by 3-hydroxyacyl-[acyl-carrier-protein] dehydratase: IMCC3317_22690, fabZ_2 (IMCC3317_45080); UDP-3-O-[3-hydroxymyristoyl] N-acetylglucosamine deacetylase / 3-hydroxyacyl-[acyl-carrier-protein] dehydratase: lpxC (IMCC3317_03770).
Step 4: But-2-enoyl-[acyl-carrier protein] <=> Butyryl-[acp]. Butyryl-[acp] + NAD+ <=> But-2-enoyl-[acyl-carrier protein] + NADH + H+ (R04429, EC 1.3.1.9). Catalysed by enoyl-[acyl-carrier protein] reductase I: fabI (IMCC3317_01330); enoyl-[acyl-carrier protein] reductase II: IMCC3317_43260. Alternatively: Butyryl-[acp] + NADP+ <=> But-2-enoyl-[acyl-carrier protein] + NADPH + H+ (R04430, EC 1.3.1.10, 1.3.1.104). Catalysed by enoyl-[acyl-carrier protein] reductase I: fabI; enoyl-[acyl-carrier protein] reductase III: fabL (IMCC3317_45070).
Step 5: Butyryl-[acp] + Malonyl-[acyl-carrier protein] <=> 3-Oxohexanoyl-[acp]. Butyryl-[acp] + Malonyl-[acyl-carrier protein] <=> 3-Oxohexanoyl-[acp] + CO2 + Acyl-carrier protein (R04952, EC 2.3.1.179, 2.3.1.41). Catalysed by 3-oxoacyl-[acyl-carrier-protein] synthase I: fabF_1, fabF_5; 3-oxoacyl-[acyl-carrier-protein] synthase II: fabF_2, fabF_3.
Step 6: 3-Oxohexanoyl-[acp] <=> (3R)-3-Hydroxyhexanoyl-[acyl-carrier protein]. (3R)-3-Hydroxyhexanoyl-[acyl-carrier protein] + NADP+ <=> 3-Oxohexanoyl-[acp] + NADPH + H+ (R04953, EC 1.1.1.100). Catalysed by 3-oxoacyl-[acyl-carrier protein] reductase: fabG_1, fabG_2, linC, fabG_3, fabG_4, fabG_5, tsaC1.
Step 7: (3R)-3-Hydroxyhexanoyl-[acyl-carrier protein] <=> trans-Hex-2-enoyl-[acp]. (3R)-3-Hydroxyhexanoyl-[acyl-carrier protein] <=> trans-Hex-2-enoyl-[acp] + H2O (R04954, EC 4.2.1.59). Catalysed by 3-hydroxyacyl-[acyl-carrier-protein] dehydratase: IMCC3317_22690, fabZ_2; UDP-3-O-[3-hydroxymyristoyl] N-acetylglucosamine deacetylase / 3-hydroxyacyl-[acyl-carrier-protein] dehydratase: lpxC.
Step 8: trans-Hex-2-enoyl-[acp] <=> Hexanoyl-[acp]. Hexanoyl-[acp] + NAD+ <=> trans-Hex-2-enoyl-[acp] + NADH + H+ (R04955, EC 1.3.1.9). Catalysed by enoyl-[acyl-carrier protein] reductase I: fabI; enoyl-[acyl-carrier protein] reductase II: IMCC3317_43260. Alternatively: Hexanoyl-[acp] + NADP+ <=> trans-Hex-2-enoyl-[acp] + NADPH + H+ (R04956, EC 1.3.1.10, 1.3.1.104). Catalysed by enoyl-[acyl-carrier protein] reductase I: fabI; enoyl-[acyl-carrier protein] reductase III: fabL.
Step 9: Hexanoyl-[acp] + Malonyl-[acyl-carrier protein] <=> 3-Oxooctanoyl-[acp]. Hexanoyl-[acp] + Malonyl-[acyl-carrier protein] <=> 3-Oxooctanoyl-[acp] + CO2 + Acyl-carrier protein (R04957, EC 2.3.1.179, 2.3.1.41). Catalysed by 3-oxoacyl-[acyl-carrier-protein] synthase I: fabF_1, fabF_5; 3-oxoacyl-[acyl-carrier-protein] synthase II: fabF_2, fabF_3.
Step 10: 3-Oxooctanoyl-[acp] <=> (3R)-3-Hydroxyoctanoyl-[acyl-carrier protein]. (3R)-3-Hydroxyoctanoyl-[acyl-carrier protein] + NADP+ <=> 3-Oxooctanoyl-[acp] + NADPH + H+ (R04536, EC 1.1.1.100). Catalysed by 3-oxoacyl-[acyl-carrier protein] reductase: fabG_1, fabG_2, linC, fabG_3, fabG_4, fabG_5, tsaC1.
Step 11: (3R)-3-Hydroxyoctanoyl-[acyl-carrier protein] <=> trans-Oct-2-enoyl-[acp]. (3R)-3-Hydroxyoctanoyl-[acyl-carrier protein] <=> trans-Oct-2-enoyl-[acp] + H2O (R04537, EC 4.2.1.59). Catalysed by 3-hydroxyacyl-[acyl-carrier-protein] dehydratase: IMCC3317_22690, fabZ_2; UDP-3-O-[3-hydroxymyristoyl] N-acetylglucosamine deacetylase / 3-hydroxyacyl-[acyl-carrier-protein] dehydratase: lpxC.
Step 12: trans-Oct-2-enoyl-[acp] <=> Octanoyl-[acp]. Octanoyl-[acp] + NAD+ <=> trans-Oct-2-enoyl-[acp] + NADH + H+ (R04958, EC 1.3.1.9). Catalysed by enoyl-[acyl-carrier protein] reductase I: fabI; enoyl-[acyl-carrier protein] reductase II: IMCC3317_43260. Alternatively: Octanoyl-[acp] + NADP+ <=> trans-Oct-2-enoyl-[acp] + NADPH + H+ (R04959, EC 1.3.1.10, 1.3.1.104). Catalysed by enoyl-[acyl-carrier protein] reductase I: fabI; enoyl-[acyl-carrier protein] reductase III: fabL.
Step 13: Octanoyl-[acp] + Malonyl-[acyl-carrier protein] <=> 3-Oxodecanoyl-[acp]. Octanoyl-[acp] + Malonyl-[acyl-carrier protein] <=> 3-Oxodecanoyl-[acp] + CO2 + Acyl-carrier protein (R04960, EC 2.3.1.179, 2.3.1.41). Catalysed by 3-oxoacyl-[acyl-carrier-protein] synthase I: fabF_1, fabF_5; 3-oxoacyl-[acyl-carrier-protein] synthase II: fabF_2, fabF_3.
Step 14: 3-Oxodecanoyl-[acp] <=> (3R)-3-Hydroxydecanoyl-[acyl-carrier protein]. (3R)-3-Hydroxydecanoyl-[acyl-carrier protein] + NADP+ <=> 3-Oxodecanoyl-[acp] + NADPH (R04534, EC 1.1.1.100). Catalysed by 3-oxoacyl-[acyl-carrier protein] reductase: fabG_1, fabG_2, linC, fabG_3, fabG_4, fabG_5, tsaC1.
Step 15: (3R)-3-Hydroxydecanoyl-[acyl-carrier protein] <=> trans-Dec-2-enoyl-[acp]. (3R)-3-Hydroxydecanoyl-[acyl-carrier protein] <=> trans-Dec-2-enoyl-[acp] + H2O (R04535, EC 4.2.1.59). Catalysed by 3-hydroxyacyl-[acyl-carrier-protein] dehydratase: IMCC3317_22690, fabZ_2; UDP-3-O-[3-hydroxymyristoyl] N-acetylglucosamine deacetylase / 3-hydroxyacyl-[acyl-carrier-protein] dehydratase: lpxC.
Step 16: trans-Dec-2-enoyl-[acp] <=> Decanoyl-[acp]. Decanoyl-[acp] + NAD+ <=> trans-Dec-2-enoyl-[acp] + NADH + H+ (R04961, EC 1.3.1.9). Catalysed by enoyl-[acyl-carrier protein] reductase I: fabI; enoyl-[acyl-carrier protein] reductase II: IMCC3317_43260. Alternatively: Decanoyl-[acp] + NADP+ <=> trans-Dec-2-enoyl-[acp] + NADPH + H+ (R04962, EC 1.3.1.10, 1.3.1.104). Catalysed by enoyl-[acyl-carrier protein] reductase I: fabI; enoyl-[acyl-carrier protein] reductase III: fabL.
Step 17: Decanoyl-[acp] + Malonyl-[acyl-carrier protein] <=> 3-Oxododecanoyl-[acp]. Decanoyl-[acp] + Malonyl-[acyl-carrier protein] <=> 3-Oxododecanoyl-[acp] + CO2 + Acyl-carrier protein (R04963, EC 2.3.1.179, 2.3.1.41). Catalysed by 3-oxoacyl-[acyl-carrier-protein] synthase I: fabF_1, fabF_5; 3-oxoacyl-[acyl-carrier-protein] synthase II: fabF_2, fabF_3.
Step 18: 3-Oxododecanoyl-[acp] <=> (3R)-3-Hydroxydodecanoyl-[acyl-carrier protein]. (3R)-3-Hydroxydodecanoyl-[acyl-carrier protein] + NADP+ <=> 3-Oxododecanoyl-[acp] + NADPH + H+ (R04964, EC 1.1.1.100). Catalysed by 3-oxoacyl-[acyl-carrier protein] reductase: fabG_1, fabG_2, linC, fabG_3, fabG_4, fabG_5, tsaC1.
Step 19: (3R)-3-Hydroxydodecanoyl-[acyl-carrier protein] <=> trans-Dodec-2-enoyl-[acp]. (3R)-3-Hydroxydodecanoyl-[acyl-carrier protein] <=> trans-Dodec-2-enoyl-[acp] + H2O (R04965, EC 4.2.1.59). Catalysed by 3-hydroxyacyl-[acyl-carrier-protein] dehydratase: IMCC3317_22690, fabZ_2; UDP-3-O-[3-hydroxymyristoyl] N-acetylglucosamine deacetylase / 3-hydroxyacyl-[acyl-carrier-protein] dehydratase: lpxC.
Step 20: trans-Dodec-2-enoyl-[acp] <=> Dodecanoyl-[acyl-carrier protein]. Dodecanoyl-[acyl-carrier protein] + NAD+ <=> trans-Dodec-2-enoyl-[acp] + NADH + H+ (R04724, EC 1.3.1.9). Catalysed by enoyl-[acyl-carrier protein] reductase I: fabI; enoyl-[acyl-carrier protein] reductase II: IMCC3317_43260. Alternatively: Dodecanoyl-[acyl-carrier protein] + NADP+ <=> trans-Dodec-2-enoyl-[acp] + NADPH + H+ (R04725, EC 1.3.1.10, 1.3.1.104). Catalysed by enoyl-[acyl-carrier protein] reductase I: fabI; enoyl-[acyl-carrier protein] reductase III: fabL.
Step 21: Dodecanoyl-[acyl-carrier protein] + Malonyl-[acyl-carrier protein] <=> 3-Oxotetradecanoyl-[acp]. Dodecanoyl-[acyl-carrier protein] + Malonyl-[acyl-carrier protein] <=> 3-Oxotetradecanoyl-[acp] + CO2 + Acyl-carrier protein (R04726, EC 2.3.1.179, 2.3.1.41). Catalysed by 3-oxoacyl-[acyl-carrier-protein] synthase I: fabF_1, fabF_5; 3-oxoacyl-[acyl-carrier-protein] synthase II: fabF_2, fabF_3.
Step 22: 3-Oxotetradecanoyl-[acp] <=> (3R)-3-Hydroxytetradecanoyl-[acyl-carrier protein]. (3R)-3-Hydroxytetradecanoyl-[acyl-carrier protein] + NADP+ <=> 3-Oxotetradecanoyl-[acp] + NADPH + H+ (R04566, EC 1.1.1.100). Catalysed by 3-oxoacyl-[acyl-carrier protein] reductase: fabG_1, fabG_2, linC, fabG_3, fabG_4, fabG_5, tsaC1.
Step 23: (3R)-3-Hydroxytetradecanoyl-[acyl-carrier protein] <=> trans-Tetradec-2-enoyl-[acp]. (3R)-3-Hydroxytetradecanoyl-[acyl-carrier protein] <=> trans-Tetradec-2-enoyl-[acp] + H2O (R04568, EC 4.2.1.59). Catalysed by 3-hydroxyacyl-[acyl-carrier-protein] dehydratase: IMCC3317_22690, fabZ_2; UDP-3-O-[3-hydroxymyristoyl] N-acetylglucosamine deacetylase / 3-hydroxyacyl-[acyl-carrier-protein] dehydratase: lpxC.
Step 24: trans-Tetradec-2-enoyl-[acp] <=> Tetradecanoyl-[acp]. Tetradecanoyl-[acp] + NAD+ <=> trans-Tetradec-2-enoyl-[acp] + NADH + H+ (R04966, EC 1.3.1.9). Catalysed by enoyl-[acyl-carrier protein] reductase I: fabI; enoyl-[acyl-carrier protein] reductase II: IMCC3317_43260. Alternatively: Tetradecanoyl-[acp] + NADP+ <=> trans-Tetradec-2-enoyl-[acp] + NADPH + H+ (R04967, EC 1.3.1.10, 1.3.1.104). Catalysed by enoyl-[acyl-carrier protein] reductase I: fabI; enoyl-[acyl-carrier protein] reductase III: fabL.
Step 25: Tetradecanoyl-[acp] + Malonyl-[acyl-carrier protein] <=> 3-Oxohexadecanoyl-[acp]. Tetradecanoyl-[acp] + Malonyl-[acyl-carrier protein] <=> 3-Oxohexadecanoyl-[acp] + CO2 + Acyl-carrier protein (R04968, EC 2.3.1.179, 2.3.1.41). Catalysed by 3-oxoacyl-[acyl-carrier-protein] synthase I: fabF_1, fabF_5; 3-oxoacyl-[acyl-carrier-protein] synthase II: fabF_2, fabF_3.
Step 26: 3-Oxohexadecanoyl-[acp] <=> (3R)-3-Hydroxypalmitoyl-[acyl-carrier protein]. (3R)-3-Hydroxypalmitoyl-[acyl-carrier protein] + NADP+ <=> 3-Oxohexadecanoyl-[acp] + NADPH + H+ (R04543, EC 1.1.1.100). Catalysed by 3-oxoacyl-[acyl-carrier protein] reductase: fabG_1, fabG_2, linC, fabG_3, fabG_4, fabG_5, tsaC1.
Step 27: (3R)-3-Hydroxypalmitoyl-[acyl-carrier protein] <=> trans-Hexadec-2-enoyl-[acp]. (3R)-3-Hydroxypalmitoyl-[acyl-carrier protein] <=> trans-Hexadec-2-enoyl-[acp] + H2O (R04544, EC 4.2.1.59). Catalysed by 3-hydroxyacyl-[acyl-carrier-protein] dehydratase: IMCC3317_22690, fabZ_2; UDP-3-O-[3-hydroxymyristoyl] N-acetylglucosamine deacetylase / 3-hydroxyacyl-[acyl-carrier-protein] dehydratase: lpxC.
Step 28: trans-Hexadec-2-enoyl-[acp] <=> Hexadecanoyl-[acp]. Hexadecanoyl-[acp] + NAD+ <=> trans-Hexadec-2-enoyl-[acp] + NADH + H+ (R04969, EC 1.3.1.9). Catalysed by enoyl-[acyl-carrier protein] reductase I: fabI; enoyl-[acyl-carrier protein] reductase II: IMCC3317_43260. Alternatively: Hexadecanoyl-[acp] + NADP+ <=> trans-Hexadec-2-enoyl-[acp] + NADPH + H+ (R04970, EC 1.3.1.10, 1.3.1.104). Catalysed by enoyl-[acyl-carrier protein] reductase I: fabI; enoyl-[acyl-carrier protein] reductase III: fabL.

Reaction sequence 2
Step 1: Acetyl-CoA + Oxaloacetate <=> Citrate. Citrate + CoA <=> Acetyl-CoA + H2O + Oxaloacetate (R00351, EC 2.3.3.1). Catalysed by citrate synthase: gltA2 (IMCC3317_18480).
Step 2: Citrate <=> Isocitrate. Citrate <=> cis-Aconitate + H2O (R01325, EC 4.2.1.3). Catalysed by aconitate hydratase A / 2-methylisocitrate dehydratase: acn (IMCC3317_08700). Then: Isocitrate <=> cis-Aconitate + H2O (R01900, EC 4.2.1.3). Catalysed by aconitate hydratase A / 2-methylisocitrate dehydratase: acn. Alternatively: Citrate <=> Isocitrate (R01324, EC 4.2.1.3). Catalysed by aconitate hydratase A / 2-methylisocitrate dehydratase: acn.
Step 3: Isocitrate <=> 2-Oxoglutarate. Isocitrate + NADP+ <=> Oxalosuccinate + NADPH + H+ (R01899, EC 1.1.1.42). Catalysed by isocitrate dehydrogenase: icd (IMCC3317_47160). Then: Oxalosuccinate <=> 2-Oxoglutarate + CO2 (R00268, EC 1.1.1.42). Catalysed by isocitrate dehydrogenase: icd. Alternatively: Isocitrate + NADP+ <=> 2-Oxoglutarate + CO2 + NADPH + H+ (R00267, EC 1.1.1.42). Catalysed by isocitrate dehydrogenase: icd.
Step 4: 2-Oxoglutarate + Enzyme N6-(lipoyl)lysine => [Dihydrolipoyllysine-residue succinyltransferase] S-succinyldihydrolipoyllysine. 2-Oxoglutarate + Thiamin diphosphate <=> 3-Carboxy-1-hydroxypropyl-ThPP + CO2 (R00621, EC 1.2.4.2). Catalysed by 2-oxoglutarate dehydrogenase E1 component: sucA (IMCC3317_34670). Then: 3-Carboxy-1-hydroxypropyl-ThPP + Enzyme N6-(lipoyl)lysine <=> [Dihydrolipoyllysine-residue succinyltransferase] S-succinyldihydrolipoyllysine + Thiamin diphosphate (R03316, EC 1.2.4.2). Catalysed by 2-oxoglutarate dehydrogenase E1 component: sucA. Alternatively: 2-Oxoglutarate + Enzyme N6-(lipoyl)lysine <=> [Dihydrolipoyllysine-residue succinyltransferase] S-succinyldihydrolipoyllysine + CO2 (R01700, EC 1.2.4.2). Catalysed by 2-oxoglutarate dehydrogenase E1 component: sucA.
Step 5: [Dihydrolipoyllysine-residue succinyltransferase] S-succinyldihydrolipoyllysine => Succinyl-CoA + Enzyme N6-(dihydrolipoyl)lysine. Succinyl-CoA + Enzyme N6-(dihydrolipoyl)lysine <=> CoA + [Dihydrolipoyllysine-residue succinyltransferase] S-succinyldihydrolipoyllysine (R02570, EC 2.3.1.61). Catalysed by 2-oxoglutarate dehydrogenase E2 component (dihydrolipoamide succinyltransferase): pdhC_2 (IMCC3317_21620), sucB (IMCC3317_34680), pdhC_3 (IMCC3317_42030).
Step 6: Enzyme N6-(dihydrolipoyl)lysine <=> Enzyme N6-(lipoyl)lysine. Enzyme N6-(dihydrolipoyl)lysine + NAD+ <=> Enzyme N6-(lipoyl)lysine + NADH + H+ (R07618, EC 1.8.1.4). Catalysed by dihydrolipoyl dehydrogenase: lpdC (IMCC3317_14210), lpdG (IMCC3317_47200).
Step 7: Succinyl-CoA <=> Succinate. ATP + Succinate + CoA <=> ADP + Orthophosphate + Succinyl-CoA (R00405, EC 6.2.1.5). Catalysed by succinyl-CoA synthetase alpha subunit: sucD (IMCC3317_03810); succinyl-CoA synthetase beta subunit: sucC (IMCC3317_43360).
Step 8: Succinate <=> Fumarate. Quinone + Succinate <=> Hydroquinone + Fumarate (R02164, EC 1.3.5.1). Catalysed by succinate dehydrogenase flavoprotein subunit: frdA (IMCC3317_33580); succinate dehydrogenase iron-sulfur subunit: frdB (IMCC3317_33620); succinate dehydrogenase cytochrome b subunit: IMCC3317_33570.
Step 9: Fumarate <=> (S)-Malate. (S)-Malate <=> Fumarate + H2O (R01082, EC 4.2.1.2). Catalysed by fumarate hydratase, class II: fumC (IMCC3317_00540).
Step 10: (S)-Malate <=> Oxaloacetate. (S)-Malate + NAD+ <=> Oxaloacetate + NADH + H+ (R00342, EC 1.1.1.37). Catalysed by malate dehydrogenase: mdh (IMCC3317_16910). Alternatively: (S)-Malate + Quinone <=> Oxaloacetate + Hydroquinone (R00361, EC 1.1.5.4). Catalysed by malate dehydrogenase (quinone): mqo1 (IMCC3317_01650).

Reaction sequence 3
Step 1: Pyruvate <=> (S)-2-Acetolactate. (S)-2-Acetolactate + CO2 <=> 2 Pyruvate (R00226, EC 2.2.1.6). Catalysed by acetolactate synthase I/II/III large subunit: alsS (IMCC3317_02150), ilvB (IMCC3317_31040); acetolactate synthase I/III small subunit: ilvH (IMCC3317_31050).
Step 2: (S)-2-Acetolactate <=> 3-Hydroxy-3-methyl-2-oxobutanoic acid (R05071, EC 1.1.1.86). Catalysed by ketol-acid reductoisomerase: ilvC (IMCC3317_31060).
Step 3: 3-Hydroxy-3-methyl-2-oxobutanoic acid => (R)-2,3-Dihydroxy-3-methylbutanoate. (R)-2,3-Dihydroxy-3-methylbutanoate + NADP+ <=> 3-Hydroxy-3-methyl-2-oxobutanoic acid + NADPH + H+ (R04440, EC 1.1.1.86). Catalysed by ketol-acid reductoisomerase: ilvC.
- Alternative to steps 2-3: (S)-2-Acetolactate => (R)-2,3-Dihydroxy-3-methylbutanoate. (R)-2,3-Dihydroxy-3-methylbutanoate + NADP+ <=> (S)-2-Acetolactate + NADPH + H+ (R04439, EC 1.1.1.86). Catalysed by ketol-acid reductoisomerase: ilvC.
Step 4: (R)-2,3-Dihydroxy-3-methylbutanoate <=> 3-Methyl-2-oxobutanoic acid. (R)-2,3-Dihydroxy-3-methylbutanoate <=> 3-Methyl-2-oxobutanoic acid + H2O (R04441, EC 4.2.1.9). Catalysed by dihydroxy-acid dehydratase: ilvD (IMCC3317_31030).
Step 5: 3-Methyl-2-oxobutanoic acid <=> L-Valine. L-Valine + 2-Oxoglutarate <=> 3-Methyl-2-oxobutanoic acid + L-Glutamate (R01214, EC 2.6.1.42). Catalysed by branched-chain amino acid aminotransferase: pabC (IMCC3317_10790), ilvE (IMCC3317_15490), ilvK (IMCC3317_21610).
Step 6: New starting compound: 2-Oxobutanoate <=> (S)-2-Aceto-2-hydroxybutanoate. Pyruvate + 2-Oxobutanoate <=> (S)-2-Aceto-2-hydroxybutanoate + CO2 (R08648, EC 2.2.1.6). Catalysed by acetolactate synthase I/II/III large subunit: alsS, ilvB; acetolactate synthase I/III small subunit: ilvH.
Step 7: (S)-2-Aceto-2-hydroxybutanoate <=> (R)-3-Hydroxy-3-methyl-2-oxopentanoate (R05069, EC 1.1.1.86). Catalysed by ketol-acid reductoisomerase: ilvC.
Step 8: (R)-3-Hydroxy-3-methyl-2-oxopentanoate => (R)-2,3-Dihydroxy-3-methylpentanoate. (R)-2,3-Dihydroxy-3-methylpentanoate + NADP+ <=> (R)-3-Hydroxy-3-methyl-2-oxopentanoate + NADPH + H+ (R05068, EC 1.1.1.86). Catalysed by ketol-acid reductoisomerase: ilvC.
Step 9: (R)-2,3-Dihydroxy-3-methylpentanoate <=> (S)-3-Methyl-2-oxopentanoic acid. (R)-2,3-Dihydroxy-3-methylpentanoate <=> (S)-3-Methyl-2-oxopentanoic acid + H2O (R05070, EC 4.2.1.9). Catalysed by dihydroxy-acid dehydratase: ilvD.
Step 10: (S)-3-Methyl-2-oxopentanoic acid <=> L-Isoleucine. L-Isoleucine + 2-Oxoglutarate <=> (S)-3-Methyl-2-oxopentanoic acid + L-Glutamate (R02199, EC 2.6.1.42). Catalysed by branched-chain amino acid aminotransferase: pabC, ilvE, ilvK.

Reaction sequence 4
Step 1: 5-Phospho-alpha-D-ribose 1-diphosphate + L-Glutamine <=> 5-Phosphoribosylamine. 5-Phosphoribosylamine + Diphosphate + L-Glutamate <=> L-Glutamine + 5-Phospho-alpha-D-ribose 1-diphosphate + H2O (R01072, EC 2.4.2.14). Catalysed by amidophosphoribosyltransferase: purF (IMCC3317_30040).
Step 2: 5-Phosphoribosylamine <=> 5'-Phosphoribosylglycinamide. ATP + 5-Phosphoribosylamine + Glycine <=> ADP + Orthophosphate + 5'-Phosphoribosylglycinamide (R04144, EC 6.3.4.13). Catalysed by phosphoribosylamine---glycine ligase: purD (IMCC3317_28210).
Step 3: 5'-Phosphoribosylglycinamide <=> 5'-Phosphoribosyl-N-formylglycinamide. 10-Formyltetrahydrofolate + 5'-Phosphoribosylglycinamide <=> Tetrahydrofolate + 5'-Phosphoribosyl-N-formylglycinamide (R04325, EC 2.1.2.2). Catalysed by phosphoribosylglycinamide formyltransferase 1: purN (IMCC3317_30080).
Step 4: 5'-Phosphoribosyl-N-formylglycinamide <=> 2-(Formamido)-N1-(5'-phosphoribosyl)acetamidine. ATP + 5'-Phosphoribosyl-N-formylglycinamide + L-Glutamine + H2O <=> ADP + Orthophosphate + 2-(Formamido)-N1-(5'-phosphoribosyl)acetamidine + L-Glutamate (R04463, EC 6.3.5.3). Catalysed by phosphoribosylformylglycinamidine synthase: purL (IMCC3317_00500).
Step 5: 2-(Formamido)-N1-(5'-phosphoribosyl)acetamidine <=> Aminoimidazole ribotide. ATP + 2-(Formamido)-N1-(5'-phosphoribosyl)acetamidine <=> ADP + Orthophosphate + Aminoimidazole ribotide (R04208, EC 6.3.3.1). Catalysed by phosphoribosylformylglycinamidine cyclo-ligase: purM (IMCC3317_16150).
Step 6: Aminoimidazole ribotide <=> 5-Carboxyamino-1-(5-phospho-D-ribosyl)imidazole. ATP + Aminoimidazole ribotide + HCO3- <=> ADP + Orthophosphate + 5-Carboxyamino-1-(5-phospho-D-ribosyl)imidazole (R07404, EC 6.3.4.18). Catalysed by 5-(carboxyamino)imidazole ribonucleotide synthase: purK (IMCC3317_19990).
Step 7: 5-Carboxyamino-1-(5-phospho-D-ribosyl)imidazole <=> 1-(5-Phospho-D-ribosyl)-5-amino-4-imidazolecarboxylate (R07405, EC 5.4.99.18). Catalysed by 5-(carboxyamino)imidazole ribonucleotide mutase: purE (IMCC3317_20000).
Step 8: 1-(5-Phospho-D-ribosyl)-5-amino-4-imidazolecarboxylate <=> 1-(5'-Phosphoribosyl)-5-amino-4-(N-succinocarboxamide)-imidazole. ATP + 1-(5-Phospho-D-ribosyl)-5-amino-4-imidazolecarboxylate + L-Aspartate <=> ADP + Orthophosphate + 1-(5'-Phosphoribosyl)-5-amino-4-(N-succinocarboxamide)-imidazole (R04591, EC 6.3.2.6). Catalysed by phosphoribosylaminoimidazole-succinocarboxamide synthase: purC (IMCC3317_06300).
Step 9: 1-(5'-Phosphoribosyl)-5-amino-4-(N-succinocarboxamide)-imidazole <=> 1-(5'-Phosphoribosyl)-5-amino-4-imidazolecarboxamide. 1-(5'-Phosphoribosyl)-5-amino-4-(N-succinocarboxamide)-imidazole <=> Fumarate + 1-(5'-Phosphoribosyl)-5-amino-4-imidazolecarboxamide (R04559, EC 4.3.2.2). Catalysed by adenylosuccinate lyase: purB (IMCC3317_00740).
Step 10: 1-(5'-Phosphoribosyl)-5-amino-4-imidazolecarboxamide <=> 1-(5'-Phosphoribosyl)-5-formamido-4-imidazolecarboxamide. 10-Formyltetrahydrofolate + 1-(5'-Phosphoribosyl)-5-amino-4-imidazolecarboxamide <=> Tetrahydrofolate + 1-(5'-Phosphoribosyl)-5-formamido-4-imidazolecarboxamide (R04560, EC 2.1.2.3). Catalysed by phosphoribosylaminoimidazolecarboxamide formyltransferase / IMP cyclohydrolase: purH (IMCC3317_23610).
Step 11: 1-(5'-Phosphoribosyl)-5-formamido-4-imidazolecarboxamide <=> IMP. IMP + H2O <=> 1-(5'-Phosphoribosyl)-5-formamido-4-imidazolecarboxamide (R01127, EC 3.5.4.10). Catalysed by phosphoribosylaminoimidazolecarboxamide formyltransferase / IMP cyclohydrolase: purH.

Reaction sequence 5
Step 1: 5-Phospho-alpha-D-ribose 1-diphosphate <=> 1-(5-Phospho-D-ribosyl)-ATP. 1-(5-Phospho-D-ribosyl)-ATP + Diphosphate <=> ATP + 5-Phospho-alpha-D-ribose 1-diphosphate (R01071, EC 2.4.2.17). Catalysed by ATP phosphoribosyltransferase: hisG (IMCC3317_03900).
Step 2: 1-(5-Phospho-D-ribosyl)-ATP <=> Phosphoribosyl-AMP. 1-(5-Phospho-D-ribosyl)-ATP + H2O <=> Phosphoribosyl-AMP + Diphosphate (R04035, EC 3.6.1.31). Catalysed by phosphoribosyl-AMP cyclohydrolase / phosphoribosyl-ATP pyrophosphohydrolase: hisI (IMCC3317_03970).
Step 3: Phosphoribosyl-AMP <=> 5-(5-Phospho-D-ribosylaminoformimino)-1-(5-phosphoribosyl)-imidazole-4-carboxamide. Phosphoribosyl-AMP + H2O <=> 5-(5-Phospho-D-ribosylaminoformimino)-1-(5-phosphoribosyl)-imidazole-4-carboxamide (R04037, EC 3.5.4.19). Catalysed by phosphoribosyl-AMP cyclohydrolase / phosphoribosyl-ATP pyrophosphohydrolase: hisI.
Step 4: 5-(5-Phospho-D-ribosylaminoformimino)-1-(5-phosphoribosyl)-imidazole-4-carboxamide <=> N-(5'-Phospho-D-1'-ribulosylformimino)-5-amino-1-(5''-phospho-D-ribosyl)-4-imidazolecarboxamide (R04640, EC 5.3.1.16). Catalysed by phosphoribosylformimino-5-aminoimidazole carboxamide ribotide isomerase: hisA (IMCC3317_03950).
Step 5: N-(5'-Phospho-D-1'-ribulosylformimino)-5-amino-1-(5''-phospho-D-ribosyl)-4-imidazolecarboxamide <=> D-erythro-1-(Imidazol-4-yl)glycerol 3-phosphate. N-(5'-Phospho-D-1'-ribulosylformimino)-5-amino-1-(5''-phospho-D-ribosyl)-4-imidazolecarboxamide + L-Glutamine <=> D-erythro-1-(Imidazol-4-yl)glycerol 3-phosphate + 1-(5'-Phosphoribosyl)-5-amino-4-imidazolecarboxamide + L-Glutamate (R04558, EC 4.3.2.10). Catalysed by imidazole glycerol-phosphate synthase subunit HisF: hisF (IMCC3317_03960); imidazole glycerol-phosphate synthase subunit HisH: hisH (IMCC3317_03940).
Step 6: D-erythro-1-(Imidazol-4-yl)glycerol 3-phosphate <=> 3-(Imidazol-4-yl)-2-oxopropyl phosphate. D-erythro-1-(Imidazol-4-yl)glycerol 3-phosphate <=> 3-(Imidazol-4-yl)-2-oxopropyl phosphate + H2O (R03457, EC 4.2.1.19). Catalysed by imidazoleglycerol-phosphate dehydratase / histidinol-phosphatase: hisB (IMCC3317_03930).
Step 7: 3-(Imidazol-4-yl)-2-oxopropyl phosphate <=> L-Histidinol phosphate. L-Histidinol phosphate + 2-Oxoglutarate <=> 3-(Imidazol-4-yl)-2-oxopropyl phosphate + L-Glutamate (R03243, EC 2.6.1.9). Catalysed by histidinol-phosphate aminotransferase: hisC (IMCC3317_03920).
Step 8: L-Histidinol phosphate <=> L-Histidinol. L-Histidinol phosphate + H2O <=> L-Histidinol + Orthophosphate (R03013, EC 3.1.3.15). Catalysed by imidazoleglycerol-phosphate dehydratase / histidinol-phosphatase: hisB.
Step 9: L-Histidinol <=> L-Histidinal. L-Histidinol + NAD+ <=> L-Histidinal + NADH + H+ (R03012, EC 1.1.1.23). Catalysed by histidinol dehydrogenase: hisD (IMCC3317_03910).
Step 10: L-Histidinal <=> L-Histidine. L-Histidinal + H2O + NAD+ <=> L-Histidine + NADH + H+ (R01163, EC 1.1.1.23). Catalysed by histidinol dehydrogenase: hisD.

Reaction sequence 6
Step 1: L-Glutamate <=> L-Glutamyl-tRNA(Glu). tRNA(Glu) + L-Glutamate + ATP <=> L-Glutamyl-tRNA(Glu) + Diphosphate + AMP (R05578, EC 6.1.1.17). Catalysed by glutamyl-tRNA synthetase: gltX (IMCC3317_29310).
Step 2: L-Glutamyl-tRNA(Glu) <=> (S)-4-Amino-5-oxopentanoate. L-Glutamyl-tRNA(Glu) + NADPH + H+ <=> (S)-4-Amino-5-oxopentanoate + tRNA(Glu) + NADP+ (R04109, EC 1.2.1.70). Catalysed by glutamyl-tRNA reductase: hemA (IMCC3317_27130).
Step 3: (S)-4-Amino-5-oxopentanoate <=> 5-Aminolevulinate. 5-Aminolevulinate <=> (S)-4-Amino-5-oxopentanoate (R02272, EC 5.4.3.8). Catalysed by glutamate-1-semialdehyde 2,1-aminomutase: hemL_1 (IMCC3317_14610), hemL_2 (IMCC3317_21380).
Step 4: 5-Aminolevulinate <=> Porphobilinogen. 2 5-Aminolevulinate <=> Porphobilinogen + 2 H2O (R00036, EC 4.2.1.24). Catalysed by porphobilinogen synthase: hemB (IMCC3317_27330).
Step 5: Porphobilinogen <=> Hydroxymethylbilane. 4 Porphobilinogen + H2O <=> Hydroxymethylbilane + 4 Ammonia (R00084, EC 2.5.1.61). Catalysed by hydroxymethylbilane synthase: hemC (IMCC3317_27140).
Step 6: Hydroxymethylbilane <=> Uroporphyrinogen III. Hydroxymethylbilane <=> Uroporphyrinogen III + H2O (R03165, EC 4.2.1.75). Catalysed by uroporphyrinogen-III synthase: IMCC3317_25120.
Step 7: Uroporphyrinogen III <=> Coproporphyrinogen III. Uroporphyrinogen III <=> Coproporphyrinogen III + 4 CO2 (R03197, EC 4.1.1.37). Catalysed by uroporphyrinogen decarboxylase: hemE (IMCC3317_27150).
Step 8: Coproporphyrinogen III <=> Protoporphyrinogen IX. Coproporphyrinogen III + Oxygen <=> Protoporphyrinogen IX + 2 CO2 + 2 H2O (R03220, EC 1.3.3.3). Catalysed by coproporphyrinogen III oxidase: hemF (IMCC3317_27260).
Step 9: Protoporphyrinogen IX <=> Protoporphyrin. Protoporphyrinogen IX + 3 Acceptor <=> Protoporphyrin + 3 Reduced acceptor (R12605, EC 1.3.99.-). Catalysed by protoporphyrinogen IX oxidase: IMCC3317_27060.
Step 10: Protoporphyrin <=> Heme. Protoporphyrin + Fe2+ <=> Heme + 2 H+ (R00310, EC 4.98.1.1). Catalysed by protoporphyrin/coproporphyrin ferrochelatase: hemH (IMCC3317_27090).

Reaction sequence 7
Step 1: Oxaloacetate <=> Phosphoenolpyruvate. ATP + Oxaloacetate <=> ADP + Phosphoenolpyruvate + CO2 (R00341, EC 4.1.1.49). Catalysed by phosphoenolpyruvate carboxykinase (ATP): pckA (IMCC3317_25130).
Step 2: Phosphoenolpyruvate <=> 2-Phospho-D-glycerate. 2-Phospho-D-glycerate <=> Phosphoenolpyruvate + H2O (R00658, EC 4.2.1.11). Catalysed by enolase 1/2/3: eno (IMCC3317_18510).
Step 3: 2-Phospho-D-glycerate <=> 3-Phospho-D-glycerate (R01518, EC 5.4.2.12). Catalysed by 2,3-bisphosphoglycerate-independent phosphoglycerate mutase: gpmI_2 (IMCC3317_39460).
Step 4: 3-Phospho-D-glycerate <=> 3-Phospho-D-glyceroyl phosphate. ATP + 3-Phospho-D-glycerate <=> ADP + 3-Phospho-D-glyceroyl phosphate (R01512, EC 2.7.2.3). Catalysed by phosphoglycerate kinase: pgk (IMCC3317_28730).

Name of this pathway: Metabolic pathways - Kordia antarctica
KEGG pathway kan01100
Class: Pathway map
